One subsystem of Glutamicibacter_sp_S15_bc15_testmultiplegenomes (TheMEMOLab/SalmonMicrobialGenomeAtlas_SMGA), a genome-scale metabolic model of an organism or community that the file does not name: 12 reactions and 20 genes.
The model file names no subsystems; reactions are grouped by the subsystem or pathway that their identifiers have in BiGG, VMH, KEGG or MetaCyc, so a group may be only a fragment of its pathway.

1. hydrogen peroxide hydrogen peroxide oxidoreductase, EC 1.11.1.21, 1.11.1.6
   2 H2O + O2 => 2 Hydrogen peroxide  (cytosol)
   Genes: Glutamicibacter_sp._S15_bc15__testmultiplegenomes.RAST.CDS.779 or Glutamicibacter_sp._S15_bc15__testmultiplegenomes.RAST.CDS.1255 or Glutamicibacter_sp._S15_bc15__testmultiplegenomes.RAST.CDS.2197

2. isocitrate glyoxylate lyase succinate forming, EC 4.1.3.1
   Isocitrate => Glyoxylate + Succinate  (cytosol)
   Genes: Glutamicibacter_sp._S15_bc15__testmultiplegenomes.RAST.CDS.866 or Glutamicibacter_sp._S15_bc15__testmultiplegenomes.RAST.CDS.867

3. glyoxylate carboxy lyase dimerizing tartronate semialdehyde forming, EC 4.1.1.47
   H+ + 2 Glyoxylate => CO2 + 2-Hydroxy-3-oxopropanoate  (cytosol)
   Genes: Glutamicibacter_sp._S15_bc15__testmultiplegenomes.RAST.CDS.248 or Glutamicibacter_sp._S15_bc15__testmultiplegenomes.RAST.CDS.247

4. hydroxypyruvate aldose ketose isomerase, EC 5.3.1.22
   Hydroxypyruvate <=> 2-Hydroxy-3-oxopropanoate  (cytosol)
   Genes: Glutamicibacter_sp._S15_bc15__testmultiplegenomes.RAST.CDS.251 or Glutamicibacter_sp._S15_bc15__testmultiplegenomes.RAST.CDS.415

5. Glycerate NAD plus oxidoreductase, EC 1.1.1.60
   Nicotinamide adenine dinucleotide + glyc_R <=> H+ + 2-Hydroxy-3-oxopropanoate + Nicotinamide adenine dinucleotide - reduced  (cytosol)
   Genes: Glutamicibacter_sp._S15_bc15__testmultiplegenomes.RAST.CDS.250

6. Glycerate NADP plus oxidoreductase, EC 1.1.1.60
   Nicotinamide adenine dinucleotide phosphate + glyc_R <=> H+ + 2-Hydroxy-3-oxopropanoate + Nicotinamide adenine dinucleotide phosphate - reduced  (cytosol)
   Genes: Glutamicibacter_sp._S15_bc15__testmultiplegenomes.RAST.CDS.250

7. 10 Formyltetrahydrofolate amidohydrolase, EC 3.5.1.10
   H2O + 10-Formyltetrahydrofolate => H+ + Formate + 5,6,7,8-Tetrahydrofolate  (cytosol)
   Genes: Glutamicibacter_sp._S15_bc15__testmultiplegenomes.RAST.CDS.3616 or Glutamicibacter_sp._S15_bc15__testmultiplegenomes.RAST.CDS.1233 or Glutamicibacter_sp._S15_bc15__testmultiplegenomes.RAST.CDS.210

8. Formate NAD plus oxidoreductase, EC 1.17.1.9, 1.2.1.2
   Nicotinamide adenine dinucleotide + Formate => CO2 + Nicotinamide adenine dinucleotide - reduced  (cytosol)
   Genes: Glutamicibacter_sp._S15_bc15__testmultiplegenomes.RAST.CDS.3857

9. 2 Phosphoglycolate phosphohydrolase, EC 3.1.3.18
   H2O + 2-Phosphoglycolate => Phosphate + Glycolate  (cytosol)
   Genes: Glutamicibacter_sp._S15_bc15__testmultiplegenomes.RAST.CDS.2784

10. Glycolate oxygen 2 oxidoreductase, EC 1.1.3.15
   O2 + Glycolate => Hydrogen peroxide + Glyoxylate  (cytosol)
   Genes: Glutamicibacter_sp._S15_bc15__testmultiplegenomes.RAST.CDS.3485 or Glutamicibacter_sp._S15_bc15__testmultiplegenomes.RAST.CDS.3486 or Glutamicibacter_sp._S15_bc15__testmultiplegenomes.RAST.CDS.1068

11. 3R 3 Hydroxybutanoyl CoA hydro lyase, EC 4.2.1.55
   3hbcoa_R <=> H2O + Crotonoyl-CoA  (cytosol)
   Genes: Glutamicibacter_sp._S15_bc15__testmultiplegenomes.RAST.CDS.550

12. L glutamate ferredoxin oxidoreductase transaminating, EC 1.4.7.1
   2 H+ + 2-Oxoglutarate + L-Glutamine + 2 Reduced ferredoxin => 2 L-Glutamate + 2 Oxidized ferredoxin  (cytosol)
   Genes: Glutamicibacter_sp._S15_bc15__testmultiplegenomes.RAST.CDS.3577

Subsystem: Glyoxylate and dicarboxylate metabolism